Path2Models BMID000000140305: Selenocompound metabolism
Organism: Prochlorococcus marinus (strain MIT 9312)
10 reactions and 9 genes.
The model assigns no subsystems; reactions are grouped by the KEGG pathway of their KEGG reaction, so a group may be only a fragment of its pathway. Arrows are two-way because the pipeline did not curate directions.

- 2 H(+) + 3 H2O + 3 NADP(+) + hydrogen selenide <-> 5 H(+) + selenous acid + 3 NADPH in the intracellular. Hydrogen selenide:NADP+ oxidoreductase (EC 1.8.1.2, 1.8.1.9), encoded by PMT9312_0213 or PMT9312_1247.
- H2O + ATP + hydrogen selenide <-> H(+) + selenophosphate + AMP + phosphate in the intracellular. ATP:selenide, water phosphotransferase (EC 2.7.9.3), encoded by PMT9312_0304.
- H(+) + L-alanine zwitterion + an oxidized electron acceptor + hydrogen selenide <-> AH2 + L-selenocysteine zwitterion in the intracellular. L-selenocysteine selenide-lyase (L-alanine-forming) (EC 4.4.1.16), encoded by PMT9312_0072.
- H(+) + O-phosphonato-L-homoserine(2-) + L-selenocysteine zwitterion <-> H(+) + L-selenocystathionine + phosphate in the intracellular. O-phosphorylhomoserine:selenocysteine Se-(3-amino-3-carboxypropyl)transferase (EC 2.5.1.-, 2.5.1.48), encoded by PMT9312_0403 or PMT9312_0404.
- H(+) + L-selenocystathionine + succinate(2-) <-> L-selenocysteine zwitterion + O-succinyl-L-homoserinate(1-) in the intracellular. O4-succinyl-L-homoserine:L-selenocysteine Se-(3-amino-3-carboxypropyl)transferase (EC 2.5.1.48), encoded by PMT9312_0403 or PMT9312_0404.
- 2 H(+) + selenic acid + ATP <-> 2 H(+) + diphosphate(3-) + adenosine 5'-phosphoselenate in the intracellular. ATP:selenate adenylyltransferase (EC 2.7.7.4), encoded by PMT9312_0229.
- diphosphate(3-) + AMP + Sem-tRNA(Met) <-> L-selenomethionine + ATP + tRNA(Met) in the intracellular. Selenomethionine:tRNAMet ligase (AMP-forming) (EC 6.1.1.10), encoded by PMT9312_0934.
- 5 H(+) + L-selenomethionine + tetrahydropteroyltri-L-glutamate(4-) <-> 5 H(+) + selenohomocysteine + 5-methyltetrahydropteroyltri-L-glutamate(4-) in the intracellular. 5-methyltetrahydropteroyltri-L-glutamate:L-selenohomocysteine Se-methyltransferase (EC 2.1.1.13, 2.1.1.14), encoded by PMT9312_0923.
- H2O + Se-methyl-L-selenocysteine zwitterion <-> NH4(+) + pyruvate + methylselenol in the intracellular. Se-methyl-L-selenocysteine methaneselenol-lyase (deaminating; pyruvate-forming) (EC 4.4.1.16), encoded by PMT9312_0072.
- 2 H2O + 2 NADP(+) + methylselenol <-> 2 H(+) + Methylselenic acid + 2 NADPH in the intracellular. methaneselenol:NADP+ oxidoreductase (EC 1.8.1.9), encoded by PMT9312_0213 or PMT9312_1247.

Genes: PMT9312_0213, PMT9312_1247, PMT9312_0304, PMT9312_0934, PMT9312_0403, PMT9312_0404, PMT9312_0072, PMT9312_0229, PMT9312_0923